A KEGG organism pathway
Organism: Bacillus thuringiensis serovar kurstaki HD73 (Prokaryotes > Bacteria > Bacilli > Bacillus)
The steps and any description are KEGG's general ones. This genome's genes are matched to them by orthology.

## Reaction sequence 1
1. Pyruvate + Thiamin diphosphate => 2-(alpha-Hydroxyethyl)thiamine diphosphate. Pyruvate + Thiamin diphosphate <=> 2-(alpha-Hydroxyethyl)thiamine diphosphate + CO2 (R00014, EC 1.2.4.1). Catalysed by pyruvate dehydrogenase E1 component subunit alpha: HD73_4256; pyruvate dehydrogenase E1 component subunit beta: HD73_4255.
2. 2-(alpha-Hydroxyethyl)thiamine diphosphate + Enzyme N6-(lipoyl)lysine <=> [Dihydrolipoyllysine-residue acetyltransferase] S-acetyldihydrolipoyllysine + Thiamin diphosphate (R03270, EC 1.2.4.1). Catalysed by pyruvate dehydrogenase E1 component subunit alpha: HD73_4256; pyruvate dehydrogenase E1 component subunit beta: HD73_4255.
3. [Dihydrolipoyllysine-residue acetyltransferase] S-acetyldihydrolipoyllysine <=> Acetyl-CoA + Enzyme N6-(dihydrolipoyl)lysine. Acetyl-CoA + Enzyme N6-(dihydrolipoyl)lysine <=> CoA + [Dihydrolipoyllysine-residue acetyltransferase] S-acetyldihydrolipoyllysine (R02569, EC 2.3.1.12). Catalysed by pyruvate dehydrogenase E2 component (dihydrolipoyllysine-residue acetyltransferase): HD73_3216, HD73_4254.
- Alternative to steps 1-3: Pyruvate => Acetyl-CoA. Pyruvate + CoA + NAD+ <=> Acetyl-CoA + CO2 + NADH + H+ (R00209, EC 1.2.1.104). Catalysed by pyruvate dehydrogenase E1 component subunit alpha: HD73_4256; pyruvate dehydrogenase E1 component subunit beta: HD73_4255; dihydrolipoyl dehydrogenase: HD73_3217, HD73_4253, HD73_4465; pyruvate dehydrogenase E2 component (dihydrolipoyllysine-residue acetyltransferase): HD73_3216, HD73_4254. Alternatively: 2 Reduced ferredoxin + Acetyl-CoA + CO2 + 2 H+ <=> 2 Oxidized ferredoxin + Pyruvate + CoA (R01196, EC 1.2.7.11). Catalysed by 2-oxoglutarate/2-oxoacid ferredoxin oxidoreductase subunit alpha: HD73_4060; 2-oxoglutarate/2-oxoacid ferredoxin oxidoreductase subunit beta: HD73_4059.
4. Enzyme N6-(dihydrolipoyl)lysine <=> Enzyme N6-(lipoyl)lysine. Enzyme N6-(dihydrolipoyl)lysine + NAD+ <=> Enzyme N6-(lipoyl)lysine + NADH + H+ (R07618, EC 1.8.1.4). Catalysed by dihydrolipoyl dehydrogenase: HD73_3217, HD73_4253, HD73_4465.

## Reaction sequence 2
1. Acetyl-CoA <=> Acetyl phosphate. Acetyl-CoA + Orthophosphate <=> CoA + Acetyl phosphate (R00230, EC 2.3.1.8). Catalysed by phosphate acetyltransferase: HD73_5800.
2. Acetyl phosphate <=> Acetate. ATP + Acetate <=> ADP + Acetyl phosphate (R00315, EC 2.7.2.1). Catalysed by acetate kinase: HD73_4935.

## Further reactions
- Oxaloacetate <=> (S)-Malate. (S)-Malate + NAD+ <=> Oxaloacetate + NADH + H+ (R00342, EC 1.1.1.37). Catalysed by malate dehydrogenase: HD73_4887.
- Phosphoenolpyruvate => Pyruvate. ATP + Pyruvate <=> ADP + Phosphoenolpyruvate (R00200, EC 2.7.1.40). Catalysed by pyruvate kinase: HD73_3586, HD73_4893.
- Pyruvate => Acetyl phosphate. Pyruvate + Orthophosphate + Oxygen <=> Acetyl phosphate + Hydrogen peroxide + CO2 (R00207, EC 1.2.3.3). Catalysed by pyruvate oxidase: HD73_2612.
- Acetyl-CoA + Formate <=> Pyruvate. Acetyl-CoA + Formate <=> CoA + Pyruvate (R00212, EC 2.3.1.54). Catalysed by formate C-acetyltransferase: HD73_0578.
- Acetate <=> Acetyl adenylate. ATP + Acetate <=> Diphosphate + Acetyl adenylate (R00316, EC 6.2.1.1). Catalysed by acetyl-CoA synthetase: HD73_3470, HD73_4943, HD73_4965.
- Acetyl adenylate <=> Acetyl-CoA. Acetyl adenylate + CoA <=> AMP + Acetyl-CoA (R00236, EC 6.2.1.1). Catalysed by acetyl-CoA synthetase: HD73_3470, HD73_4943, HD73_4965.
- Acetyl-CoA => Acetoacetyl-CoA. 2 Acetyl-CoA <=> CoA + Acetoacetyl-CoA (R00238, EC 2.3.1.9). Catalysed by acetyl-CoA C-acetyltransferase: HD73_3901, HD73_4309, HD73_5751.
- Acetyl-CoA => (S)-Malate. (S)-Malate + CoA <=> Acetyl-CoA + H2O + Glyoxylate (R00472, EC 2.3.3.9). Catalysed by malate synthase: HD73_1289.
- (S)-Malate <=> Pyruvate. (S)-Malate + NAD+ <=> Pyruvate + CO2 + NADH + H+ (R00214, EC 1.1.1.38). Catalysed by malate dehydrogenase (oxaloacetate-decarboxylating): HD73_1985, HD73_4898, HD73_0651.
- Pyruvate => Oxaloacetate. ATP + Pyruvate + HCO3- <=> ADP + Orthophosphate + Oxaloacetate (R00344, EC 6.4.1.1). Catalysed by pyruvate carboxylase: HD73_4231.
- Acetate <=> Acetyl-CoA. Succinyl-CoA + Acetate <=> Acetyl-CoA + Succinate (R10343, EC 2.8.3.18). Catalysed by succinyl-CoA:acetate CoA-transferase: HD73_2039.
- Acetyl-CoA => Malonyl-CoA. ATP + Acetyl-CoA + HCO3- <=> ADP + Orthophosphate + Malonyl-CoA (R00742, EC 6.4.1.2). Catalysed by acetyl-CoA carboxylase, biotin carboxylase subunit: HD73_3475, HD73_4486; acetyl-CoA carboxylase carboxyl transferase subunit alpha: HD73_4895; acetyl-CoA carboxylase carboxyl transferase subunit beta: HD73_4896; acetyl-CoA carboxylase biotin carboxyl carrier protein: HD73_3474, HD73_4487.
- Acetyl-CoA => alpha-Isopropylmalate. alpha-Isopropylmalate + CoA <=> Acetyl-CoA + 3-Methyl-2-oxobutanoic acid + H2O (R01213, EC 2.3.3.13). Catalysed by 2-isopropylmalate synthase: HD73_1630.
- (R)-Lactate => Pyruvate. (R)-Lactate + 2 Ferricytochrome c <=> Pyruvate + 2 Ferrocytochrome c + 2 H+ (R00197, EC 1.1.2.4). Catalysed by D-lactate dehydrogenase (cytochrome): HD73_3749.
- Oxaloacetate <=> Phosphoenolpyruvate. ATP + Oxaloacetate <=> ADP + Phosphoenolpyruvate + CO2 (R00341, EC 4.1.1.49). Catalysed by phosphoenolpyruvate carboxykinase (ATP): HD73_5074.
- Phosphoenolpyruvate => Pyruvate. Nucleoside triphosphate + Pyruvate <=> NDP + Phosphoenolpyruvate (R02320, EC 2.7.1.40). Catalysed by pyruvate kinase: HD73_3586, HD73_4893.
- (S)-Malate <=> Fumarate. (S)-Malate <=> Fumarate + H2O (R01082, EC 4.2.1.2). Catalysed by fumarate hydratase, class I: HD73_0553; fumarate hydratase, class II: HD73_1954.
- (S)-Malate <=> Oxaloacetate. (S)-Malate + FAD <=> Oxaloacetate + FADH2 (R01257, EC 1.1.5.4). Catalysed by malate dehydrogenase (quinone): HD73_3014.
- (S)-Lactate <=> Pyruvate. (S)-Lactate + NAD+ <=> Pyruvate + NADH + H+ (R00703, EC 1.1.1.27). Catalysed by L-lactate dehydrogenase: HD73_2088, HD73_5189, HD73_5366.
- Acetaldehyde <=> Acetyl-CoA. Acetaldehyde + CoA + NAD+ <=> Acetyl-CoA + NADH + H+ (R00228, EC 1.2.1.10). Catalysed by acetaldehyde dehydrogenase / alcohol dehydrogenase: HD73_4679.
- Acetaldehyde <=> Acetate. Acetaldehyde + NAD+ + H2O <=> Acetate + NADH + H+ (R00710, EC 1.2.1.3). Catalysed by aldehyde dehydrogenase (NAD+): HD73_3146, HD73_3826, HD73_1514.
- Ethanol <=> Acetaldehyde. Ethanol + NAD+ <=> Acetaldehyde + NADH + H+ (R00754, EC 1.1.1.1). Catalysed by alcohol dehydrogenase: HD73_3744; S-(hydroxymethyl)glutathione dehydrogenase / alcohol dehydrogenase: HD73_2858; acetaldehyde dehydrogenase / alcohol dehydrogenase: HD73_4679; alcohol dehydrogenase, propanol-preferring: HD73_2507.
- (R)-S-Lactoylglutathione => (R)-Lactate. (R)-S-Lactoylglutathione + H2O <=> Glutathione + (R)-Lactate (R01736, EC 3.1.2.6). Catalysed by hydroxyacylglutathione hydrolase: HD73_3756, HD73_4565.
- Methylglyoxal <=> (S)-Lactaldehyde. (S)-Lactaldehyde + NADP+ <=> Methylglyoxal + NADPH + H+ (R02260, EC 1.1.1.283). Catalysed by methylglyoxal/glyoxal reductase: HD73_4398, HD73_5429, HD73_0178.
- (R)-S-Lactoylglutathione <=> Methylglyoxal. (R)-S-Lactoylglutathione <=> Glutathione + Methylglyoxal (R02530, EC 4.4.1.5). Catalysed by lactoylglutathione lyase: HD73_2357, HD73_2798, HD73_2976, HD73_5620.

## Other genes on the map
- HD73_5199: 2-ketogluconate reductase [K00090; EC 1.1.1.79, 1.1.1.81, 1.1.1.215]

This pathway is Pyruvate metabolism - Bacillus thuringiensis serovar kurstaki HD73.
KEGG pathway btt00620
Class: Metabolism > Carbohydrate metabolism

## Modules complete in this genome
- Phosphate acetyltransferase-acetate kinase pathway, acetyl-CoA => acetate (M00579)
- Pyruvate oxidation, pyruvate => acetyl-CoA (M00307)
